A KEGG organism pathway
Organism: Lysinibacillus sp. RS11 (Prokaryotes > Bacteria > Bacilli > Lysinibacillus)
Genes are placed on KEGG's reference pathway by orthology. The organism may not use every step.
Only part of this genome's gene assignments is listed here.

Reactions
D-Tagatose 6-phosphate <=> D-Tagatose 1,6-bisphosphate. D-Tagatose 6-phosphate + ATP <=> D-Tagatose 1,6-bisphosphate + ADP (R03236, EC 2.7.1.11). Catalysed by 6-phosphofructokinase 1: pfkA (AB9L17_18755).
D-Tagatose 6-phosphate <=> D-Tagatose 1,6-bisphosphate. CTP + D-Tagatose 6-phosphate <=> CDP + D-Tagatose 1,6-bisphosphate (R03237, EC 2.7.1.11). Catalysed by 6-phosphofructokinase 1: pfkA.
D-Tagatose 6-phosphate <=> D-Tagatose 1,6-bisphosphate. UTP + D-Tagatose 6-phosphate <=> UDP + D-Tagatose 1,6-bisphosphate (R03238, EC 2.7.1.11). Catalysed by 6-phosphofructokinase 1: pfkA.
D-Tagatose 6-phosphate <=> D-Tagatose 1,6-bisphosphate. ITP + D-Tagatose 6-phosphate <=> IDP + D-Tagatose 1,6-bisphosphate (R03239, EC 2.7.1.11). Catalysed by 6-phosphofructokinase 1: pfkA.
D-Glucose 1-phosphate <=> UDP-glucose. UTP + D-Glucose 1-phosphate <=> Diphosphate + UDP-glucose (R00289, EC 2.7.7.9). Catalysed by UTP--glucose-1-phosphate uridylyltransferase: galU (AB9L17_03380).

The pathway described above: Galactose metabolism - Lysinibacillus sp. RS11
KEGG pathway lyr00052
Class: Metabolism > Carbohydrate metabolism
